Organism: Homo sapiens
Category: Metabolic

Summary
A triglyceride (TG, triacylglycerol, TAG, or triacylglyceride) is an ester derived from glycerol and three fatty acids. Triglycerides are the main constituents of body fat in humans and other animals, as well as vegetable fat. They are also present in the blood to enable the bidirectional transference of adipose fat and blood glucose from the liver, and are a major component of human skin oils. (Wikipedia) De novo biosynthesis of triglycerides is also known as the phosphatidic acid pathway, and it is mainly associated with the liver and adipose tissue. All membrane-localized enzymes are coloured dark green in the image. First, dihydroxyacetone phosphate (or glycerone phosphate) from glycolysis is used by the cytosolic enzyme glycerol-3-phosphate dehydrogenase [NAD(+)] to synthesize sn-glycerol 3-phosphate. Second, the mitochondrial outer membrane enzyme glycerol-3-phosphate acyltransferase esterifies an acyl-group to the sn-1 position of sn-glycerol 3-phosphate to form 1-acyl-sn-glycerol 3-phosphate (lysophosphatidic acid or LPA). The next three steps are localized to the endoplasmic reticulum membrane. The enzyme 1-acyl-sn-glycerol-3-phosphate acyltransferase converts LPA into phosphatidic acid (1,2-diacyl-sn-glycerol 3-phosphate) by esterifying an acyl-group to the sn-2 position of the glycerol backbone. Next, magnesium-dependent phosphatidate phosphatase catalyzes the conversion of phosphatidic acid into diacylglycerol. Last, the enzyme diacylglycerol O-acyltransferase synthesizes triacylglycerol from diacylglycerol and a fatty acyl-CoA.

Reactions and transport
1. NADH + Dihydroxyacetone phosphate + Hydrogen Ion => NAD + Glycerol 3-phosphate; catalysed by Glycerol-3-phosphate dehydrogenase [NAD(+)], cytoplasmic (GPD1)
2. Docosanoyl-CoA + Glycerol 3-phosphate => Coenzyme A + LPA(22:0/0:0); catalysed by Glycerol-3-phosphate acyltransferase 1, mitochondrial (GPAM)
3. Eicosatetraenoyl-CoA + LPA(22:0/0:0) => Coenzyme A + PA(22:0/20:4(8Z,11Z,14Z,17Z)); catalysed by 1-acyl-sn-glycerol-3-phosphate acyltransferase alpha (AGPAT1)
4. Water + PA(22:0/20:4(8Z,11Z,14Z,17Z)) => Phosphate + DG(22:0/20:4(8Z,11Z,14Z,17Z)/0:0); catalysed by Phosphatidate phosphatase LPIN1 (LPIN1)
5. gamma-Linolenoyl-CoA + DG(22:0/20:4(8Z,11Z,14Z,17Z)/0:0) => Coenzyme A + TG(22:0/20:4(8Z,11Z,14Z,17Z)/18:3(6Z,9Z,12Z)); catalysed by Diacylglycerol O-acyltransferase 1 (DGAT1)

Linked pathways
Glycolysis via Dihydroxyacetone phosphate

Proteins
Glycerol-3-phosphate acyltransferase 1, mitochondrial (GPAM, Q9HCL2); Glycerol-3-phosphate dehydrogenase [NAD(+)], cytoplasmic (GPD1, P21695); 1-acyl-sn-glycerol-3-phosphate acyltransferase alpha (AGPAT1, Q99943); Diacylglycerol O-acyltransferase 1 (DGAT1, O75907); Phosphatidate phosphatase LPIN1 (LPIN1, Q14693)

Metabolites
Coenzyme A; DG(22:0/20:4(8Z,11Z,14Z,17Z)/0:0); Dihydroxyacetone phosphate; Docosanoyl-CoA; Eicosatetraenoyl-CoA; Glycerol 3-phosphate; Hydrogen Ion; LPA(22:0/0:0); NAD; NADH; PA(22:0/20:4(8Z,11Z,14Z,17Z)); Phosphate; TG(22:0/20:4(8Z,11Z,14Z,17Z)/18:3(6Z,9Z,12Z)); Water; gamma-Linolenoyl-CoA

References
PMID 18238778, PMID 21873652, PMID 16214399, PMID 8944226, PMID 24549054, PMID 7772607, PMID 14702039, PMID 17974005

Pathway: De Novo Triacylglycerol Biosynthesis TG(22:0/20:4(8Z,11Z,14Z,17Z)/18:3(6Z,9Z,12Z)) (SMP0019995, PW020870)